Organism: Homo sapiens

Associated metabolites:
PC(P-16:0/20:4(6E,8Z,11Z,14Z)-OH(5S)); PC(P-16:0/20:4(6Z,8E,10E,14Z)-2OH(5S,12R)); PC(P-16:0/20:4(7E,9E,11Z,13E)-3OH(5S,6R,15S)); PC(P-16:0/20:4(8Z,11Z,14Z,17Z)-2OH(5S,6R)); PC(P-16:0/20:5(5Z,8Z,10E,14Z,17Z)-OH(12)); PC(P-16:0/20:5(5Z,8Z,11Z,14Z,16E)-OH(18)); PC(P-16:0/20:5(5Z,8Z,11Z,14Z,16E)-OH(18R)); PC(P-16:0/20:5(6E,8Z,11Z,14Z,17Z)-OH(5)); PC(P-16:0/20:5(7Z,9Z,11E,13E,17Z)-3OH(5,6,15)); PC(P-16:0/22:5(4Z,7Z,10Z,13Z,19Z)-O(16,17)); PC(P-16:0/22:6(4Z,7Z,10Z,12E,16Z,19Z)-OH(14)); PC(P-16:0/22:6(4Z,7Z,10Z,13E,15E,19Z)-OH(17)); PC(P-16:0/22:6(4Z,7Z,11E,13Z,15E,19Z)-2OH(10S,17)); PC(P-16:0/22:6(4Z,8Z,10Z,13Z,16Z,19Z)-OH(7)); PC(P-16:0/22:6(5Z,7Z,10Z,13Z,16Z,19Z)-OH(4)); PC(P-16:0/22:6(5Z,8E,10Z,13Z,15E,19Z)-2OH(7S, 17S)); PC(P-16:0/5-iso PGF2VI); PC(P-16:0/6 keto-PGF1alpha); PC(P-16:0/LTE4); PC(P-16:0/P-16:0); PC(P-16:0/P-18:1(11Z)); PC(P-16:0/P-18:1(9Z)); PC(P-16:0/PGD1); PC(P-16:0/PGD2); PC(P-16:0/PGE1); PC(P-16:0/PGE2); PC(P-16:0/PGF1alpha); PC(P-16:0/PGF2alpha); PC(P-16:0/PGJ2); PC(P-16:0/TXB2); PC(P-18:0/18:1(12Z)-2OH(9,10)); PC(P-18:0/18:1(12Z)-O(9S,10R)); PC(P-18:0/18:1(9Z)-O(12,13)); PC(P-18:0/18:2(10E,12Z)+=O(9)); PC(P-18:0/18:2(9Z,11E)+=O(13)); PC(P-18:0/18:3(10,12,15)-OH(9)); PC(P-18:0/18:3(9,11,15)-OH(13)); PC(P-18:0/20:3(5Z,11Z,14Z)-O(8,9)); PC(P-18:0/20:3(5Z,8Z,11Z)-O(14R,15S)); PC(P-18:0/20:3(5Z,8Z,14Z)-O(11S,12R)); PC(P-18:0/20:3(6,8,11)-OH(5)); PC(P-18:0/20:3(8Z,11Z,14Z)-2OH(5,6)); PC(P-18:0/20:3(8Z,11Z,14Z)-O(5,6)); PC(P-18:0/20:4(5E,8Z,12Z,14Z)-OH(11R)); PC(P-18:0/20:4(5Z,7E,11Z,14Z)-OH(9)); PC(P-18:0/20:4(5Z,8Z,10E,14Z)-OH(12S)); PC(P-18:0/20:4(5Z,8Z,11Z,13E)+=O(15)); PC(P-18:0/20:4(5Z,8Z,11Z,13E)-OH(15S)); PC(P-18:0/20:4(5Z,8Z,11Z,14Z)-OH(16R)); PC(P-18:0/20:4(5Z,8Z,11Z,14Z)-OH(17)); PC(P-18:0/20:4(5Z,8Z,11Z,14Z)-OH(18R)); PC(P-18:0/20:4(5Z,8Z,11Z,14Z)-OH(19S)); PC(P-18:0/20:4(5Z,8Z,11Z,14Z)-OH(20)); PC(P-18:0/20:4(6E,8Z,11Z,13E)-2OH(5S,15S)); PC(P-18:0/20:4(6E,8Z,11Z,14Z)+=O(5)); PC(P-18:0/20:4(6E,8Z,11Z,14Z)-OH(5S)); PC(P-18:0/20:4(6Z,8E,10E,14Z)-2OH(5S,12R)); PC(P-18:0/20:4(7E,9E,11Z,13E)-3OH(5S,6R,15S)); PC(P-18:0/20:4(8Z,11Z,14Z,17Z)-2OH(5S,6R)); PC(P-18:0/20:5(5Z,8Z,10E,14Z,17Z)-OH(12)); PC(P-18:0/20:5(5Z,8Z,11Z,14Z,16E)-OH(18)); PC(P-18:0/20:5(5Z,8Z,11Z,14Z,16E)-OH(18R)); PC(P-18:0/20:5(6E,8Z,11Z,14Z,17Z)-OH(5)); PC(P-18:0/20:5(7Z,9Z,11E,13E,17Z)-3OH(5,6,15)); PC(P-18:0/22:5(4Z,7Z,10Z,13Z,19Z)-O(16,17)); PC(P-18:0/22:6(4Z,7Z,10Z,12E,16Z,19Z)-OH(14)); PC(P-18:0/22:6(4Z,7Z,10Z,13E,15E,19Z)-OH(17)); PC(P-18:0/22:6(4Z,7Z,11E,13Z,15E,19Z)-2OH(10S,17)); PC(P-18:0/22:6(4Z,8Z,10Z,13Z,16Z,19Z)-OH(7)); PC(P-18:0/22:6(5Z,7Z,10Z,13Z,16Z,19Z)-OH(4)); PC(P-18:0/22:6(5Z,8E,10Z,13Z,15E,19Z)-2OH(7S, 17S)); PC(P-18:0/5-iso PGF2VI); PC(P-18:0/6 keto-PGF1alpha); PC(P-18:0/LTE4); PC(P-18:0/P-18:1(11Z)); PC(P-18:0/P-18:1(9Z)); PC(P-18:0/PGD1); PC(P-18:0/PGD2); PC(P-18:0/PGE1); PC(P-18:0/PGE2); PC(P-18:0/PGF1alpha); PC(P-18:0/PGF2alpha); PC(P-18:0/PGJ2); PC(P-18:0/TXB2); PC(P-18:1(11Z)/18:1(12Z)-2OH(9,10)); PC(P-18:1(11Z)/18:1(12Z)-O(9S,10R)); PC(P-18:1(11Z)/18:1(9Z)-O(12,13)); PC(P-18:1(11Z)/18:2(10E,12Z)+=O(9)); PC(P-18:1(11Z)/18:2(9Z,11E)+=O(13)); PC(P-18:1(11Z)/18:3(10,12,15)-OH(9)); PC(P-18:1(11Z)/18:3(9,11,15)-OH(13)); PC(P-18:1(11Z)/20:3(5Z,11Z,14Z)-O(8,9)); PC(P-18:1(11Z)/20:3(5Z,8Z,11Z)-O(14R,15S)); PC(P-18:1(11Z)/20:3(5Z,8Z,14Z)-O(11S,12R)); PC(P-18:1(11Z)/20:3(6,8,11)-OH(5)); PC(P-18:1(11Z)/20:3(8Z,11Z,14Z)-2OH(5,6)); PC(P-18:1(11Z)/20:3(8Z,11Z,14Z)-O(5,6)); PC(P-18:1(11Z)/20:4(5E,8Z,12Z,14Z)-OH(11R)); PC(P-18:1(11Z)/20:4(5Z,7E,11Z,14Z)-OH(9)); PC(P-18:1(11Z)/20:4(5Z,8Z,10E,14Z)-OH(12S)); PC(P-18:1(11Z)/20:4(5Z,8Z,11Z,13E)+=O(15)); PC(P-18:1(11Z)/20:4(5Z,8Z,11Z,13E)-OH(15S)); PC(P-18:1(11Z)/20:4(5Z,8Z,11Z,14Z)-OH(16R)); PC(P-18:1(11Z)/20:4(5Z,8Z,11Z,14Z)-OH(17)); PC(P-18:1(11Z)/20:4(5Z,8Z,11Z,14Z)-OH(18R)); PC(P-18:1(11Z)/20:4(5Z,8Z,11Z,14Z)-OH(19S)); PC(P-18:1(11Z)/20:4(5Z,8Z,11Z,14Z)-OH(20)); PC(P-18:1(11Z)/20:4(6E,8Z,11Z,13E)-2OH(5S,15S)); PC(P-18:1(11Z)/20:4(6E,8Z,11Z,14Z)+=O(5)); PC(P-18:1(11Z)/20:4(6E,8Z,11Z,14Z)-OH(5S)); PC(P-18:1(11Z)/20:4(6Z,8E,10E,14Z)-2OH(5S,12R)); PC(P-18:1(11Z)/20:4(7E,9E,11Z,13E)-3OH(5S,6R,15S)); PC(P-18:1(11Z)/20:4(8Z,11Z,14Z,17Z)-2OH(5S,6R)); PC(P-18:1(11Z)/20:5(5Z,8Z,10E,14Z,17Z)-OH(12)); PC(P-18:1(11Z)/20:5(5Z,8Z,11Z,14Z,16E)-OH(18)); PC(P-18:1(11Z)/20:5(5Z,8Z,11Z,14Z,16E)-OH(18R)); PC(P-18:1(11Z)/20:5(6E,8Z,11Z,14Z,17Z)-OH(5)); PC(P-18:1(11Z)/20:5(7Z,9Z,11E,13E,17Z)-3OH(5,6,15)); PC(P-18:1(11Z)/22:5(4Z,7Z,10Z,13Z,19Z)-O(16,17)); PC(P-18:1(11Z)/22:6(4Z,7Z,10Z,12E,16Z,19Z)-OH(14)); PC(P-18:1(11Z)/22:6(4Z,7Z,10Z,13E,15E,19Z)-OH(17)); PC(P-18:1(11Z)/22:6(4Z,7Z,11E,13Z,15E,19Z)-2OH(10S,17)); PC(P-18:1(11Z)/22:6(4Z,8Z,10Z,13Z,16Z,19Z)-OH(7)); PC(P-18:1(11Z)/22:6(5Z,7Z,10Z,13Z,16Z,19Z)-OH(4)); PC(P-18:1(11Z)/22:6(5Z,8E,10Z,13Z,15E,19Z)-2OH(7S, 17S)); PC(P-18:1(11Z)/5-iso PGF2VI); PC(P-18:1(11Z)/6 keto-PGF1alpha); PC(P-18:1(11Z)/LTE4); PC(P-18:1(11Z)/P-16:0); PC(P-18:1(11Z)/P-18:0); PC(P-18:1(11Z)/P-18:1(11Z)); PC(P-18:1(11Z)/P-18:1(9Z)); PC(P-18:1(11Z)/PGD1); PC(P-18:1(11Z)/PGD2); PC(P-18:1(11Z)/PGE1); PC(P-18:1(11Z)/PGE2); PC(P-18:1(11Z)/PGF1alpha); PC(P-18:1(11Z)/PGF2alpha); PC(P-18:1(11Z)/PGJ2); PC(P-18:1(11Z)/TXB2); PC(P-18:1(9Z)/18:1(12Z)-2OH(9,10)); PC(P-18:1(9Z)/18:1(12Z)-O(9S,10R)); PC(P-18:1(9Z)/18:1(9Z)-O(12,13)); PC(P-18:1(9Z)/18:2(10E,12Z)+=O(9)); PC(P-18:1(9Z)/18:2(9Z,11E)+=O(13)); PC(P-18:1(9Z)/18:3(10,12,15)-OH(9)); PC(P-18:1(9Z)/18:3(9,11,15)-OH(13)); PC(P-18:1(9Z)/20:3(5Z,11Z,14Z)-O(8,9)); PC(P-18:1(9Z)/20:3(5Z,8Z,11Z)-O(14R,15S)); PC(P-18:1(9Z)/20:3(5Z,8Z,14Z)-O(11S,12R)); PC(P-18:1(9Z)/20:3(6,8,11)-OH(5)); PC(P-18:1(9Z)/20:3(8Z,11Z,14Z)-2OH(5,6)); PC(P-18:1(9Z)/20:3(8Z,11Z,14Z)-O(5,6)); PC(P-18:1(9Z)/20:4(5E,8Z,12Z,14Z)-OH(11R)); PC(P-18:1(9Z)/20:4(5Z,7E,11Z,14Z)-OH(9)); PC(P-18:1(9Z)/20:4(5Z,8Z,10E,14Z)-OH(12S)); PC(P-18:1(9Z)/20:4(5Z,8Z,11Z,13E)+=O(15)); PC(P-18:1(9Z)/20:4(5Z,8Z,11Z,13E)-OH(15S)); PC(P-18:1(9Z)/20:4(5Z,8Z,11Z,14Z)-OH(16R)); PC(P-18:1(9Z)/20:4(5Z,8Z,11Z,14Z)-OH(17)); PC(P-18:1(9Z)/20:4(5Z,8Z,11Z,14Z)-OH(18R)); PC(P-18:1(9Z)/20:4(5Z,8Z,11Z,14Z)-OH(19S)); PC(P-18:1(9Z)/20:4(5Z,8Z,11Z,14Z)-OH(20)); PC(P-18:1(9Z)/20:4(6E,8Z,11Z,13E)-2OH(5S,15S)); PC(P-18:1(9Z)/20:4(6E,8Z,11Z,14Z)+=O(5)); PC(P-18:1(9Z)/20:4(6E,8Z,11Z,14Z)-OH(5S)); PC(P-18:1(9Z)/20:4(6Z,8E,10E,14Z)-2OH(5S,12R)); PC(P-18:1(9Z)/20:4(7E,9E,11Z,13E)-3OH(5S,6R,15S)); PC(P-18:1(9Z)/20:4(8Z,11Z,14Z,17Z)-2OH(5S,6R)); PC(P-18:1(9Z)/20:5(5Z,8Z,10E,14Z,17Z)-OH(12)); PC(P-18:1(9Z)/20:5(5Z,8Z,11Z,14Z,16E)-OH(18)); PC(P-18:1(9Z)/20:5(5Z,8Z,11Z,14Z,16E)-OH(18R)); PC(P-18:1(9Z)/20:5(6E,8Z,11Z,14Z,17Z)-OH(5)); PC(P-18:1(9Z)/20:5(7Z,9Z,11E,13E,17Z)-3OH(5,6,15)); PC(P-18:1(9Z)/22:5(4Z,7Z,10Z,13Z,19Z)-O(16,17)); PC(P-18:1(9Z)/22:6(4Z,7Z,10Z,12E,16Z,19Z)-OH(14)); PC(P-18:1(9Z)/22:6(4Z,7Z,10Z,13E,15E,19Z)-OH(17)); PC(P-18:1(9Z)/22:6(4Z,7Z,11E,13Z,15E,19Z)-2OH(10S,17)); PC(P-18:1(9Z)/22:6(4Z,8Z,10Z,13Z,16Z,19Z)-OH(7)); PC(P-18:1(9Z)/22:6(5Z,7Z,10Z,13Z,16Z,19Z)-OH(4)); PC(P-18:1(9Z)/22:6(5Z,8E,10Z,13Z,15E,19Z)-2OH(7S, 17S)); PC(P-18:1(9Z)/5-iso PGF2VI); PC(P-18:1(9Z)/6 keto-PGF1alpha); PC(P-18:1(9Z)/LTE4); PC(P-18:1(9Z)/P-16:0); PC(P-18:1(9Z)/P-18:0); PC(P-18:1(9Z)/P-18:1(11Z)); PC(P-18:1(9Z)/P-18:1(9Z)); PC(P-18:1(9Z)/PGD1); PC(P-18:1(9Z)/PGD2); PC(P-18:1(9Z)/PGE1); PC(P-18:1(9Z)/PGE2); PC(P-18:1(9Z)/PGF1alpha); PC(P-18:1(9Z)/PGF2alpha); PC(P-18:1(9Z)/PGJ2); PC(P-18:1(9Z)/TXB2); PC(PGD1/14:0); PC(PGD1/14:1(9Z)); PC(PGD1/16:0); PC(PGD1/16:1(9Z)); PC(PGD1/17:0); PC(PGD1/18:0); PC(PGD1/18:1(11Z)); PC(PGD1/18:1(9Z)); PC(PGD1/18:2(9Z,12Z)); PC(PGD1/18:3(6Z,9Z,12Z)); PC(PGD1/18:3(9Z,12Z,15Z)); PC(PGD1/18:4(6Z,9Z,12Z,15Z)); PC(PGD1/20:0); PC(PGD1/20:1(11Z)); PC(PGD1/20:2(11Z,14Z)); PC(PGD1/20:3(5Z,8Z,11Z)); PC(PGD1/20:3(8Z,11Z,14Z)); PC(PGD1/20:4(5Z,8Z,11Z,14Z)); PC(PGD1/20:4(8Z,11Z,14Z,17Z)); PC(PGD1/20:5(5Z,8Z,11Z,14Z,17Z)); PC(PGD1/22:0); PC(PGD1/22:1(13Z)); PC(PGD1/22:2(13Z,16Z)); PC(PGD1/22:3(10Z,13Z,16Z)); PC(PGD1/22:4(7Z,10Z,13Z,16Z)); PC(PGD1/22:5(4Z,7Z,10Z,13Z,16Z)); PC(PGD1/22:5(7Z,10Z,13Z,16Z,19Z)); PC(PGD1/22:6(4Z,7Z,10Z,13Z,16Z,19Z)); PC(PGD1/24:0); PC(PGD1/24:1(15Z)); PC(PGD1/2:0); PC(PGD1/DiMe(11,3)); PC(PGD1/DiMe(11,5)); PC(PGD1/DiMe(13,5)); PC(PGD1/DiMe(9,3)); PC(PGD1/DiMe(9,5)); PC(PGD1/P-16:0); PC(PGD1/P-18:0); PC(PGD1/P-18:1(11Z)); PC(PGD1/P-18:1(9Z)); PC(PGD2/14:0); PC(PGD2/14:1(9Z)); PC(PGD2/15:0); PC(PGD2/16:0); PC(PGD2/16:1(9Z)); PC(PGD2/17:0); PC(PGD2/18:0); PC(PGD2/18:1(11Z)); PC(PGD2/18:1(9Z)); PC(PGD2/18:2(9Z,12Z)); PC(PGD2/18:3(6Z,9Z,12Z)); PC(PGD2/18:3(9Z,12Z,15Z)); PC(PGD2/18:4(6Z,9Z,12Z,15Z)); PC(PGD2/20:0); PC(PGD2/20:1(11Z)); PC(PGD2/20:2(11Z,14Z)); PC(PGD2/20:3(5Z,8Z,11Z)); PC(PGD2/20:3(8Z,11Z,14Z)); PC(PGD2/20:4(5Z,8Z,11Z,14Z)); PC(PGD2/20:4(8Z,11Z,14Z,17Z)); PC(PGD2/20:5(5Z,8Z,11Z,14Z,17Z)); PC(PGD2/22:0); PC(PGD2/22:1(13Z)); PC(PGD2/22:2(13Z,16Z)); PC(PGD2/22:3(10Z,13Z,16Z)); PC(PGD2/22:4(7Z,10Z,13Z,16Z)); PC(PGD2/22:5(4Z,7Z,10Z,13Z,16Z)); PC(PGD2/22:5(7Z,10Z,13Z,16Z,19Z)); PC(PGD2/22:6(4Z,7Z,10Z,13Z,16Z,19Z)); PC(PGD2/24:0); PC(PGD2/24:1(15Z)); PC(PGD2/2:0); PC(PGD2/DiMe(11,3)); PC(PGD2/DiMe(11,5)); PC(PGD2/DiMe(13,5)); PC(PGD2/DiMe(9,3)); PC(PGD2/DiMe(9,5)); PC(PGD2/P-16:0); PC(PGD2/P-18:0); PC(PGD2/P-18:1(11Z)); PC(PGD2/P-18:1(9Z)); PC(PGE1/14:0); PC(PGE1/14:1(9Z)); PC(PGE1/15:0); PC(PGE1/16:0); PC(PGE1/16:1(9Z)); PC(PGE1/17:0); PC(PGE1/18:0); PC(PGE1/18:1(11Z)); PC(PGE1/18:1(9Z)); PC(PGE1/18:2(9Z,12Z)); PC(PGE1/18:3(6Z,9Z,12Z)); PC(PGE1/18:3(9Z,12Z,15Z)); PC(PGE1/18:4(6Z,9Z,12Z,15Z)); PC(PGE1/20:0); PC(PGE1/20:1(11Z)); PC(PGE1/20:2(11Z,14Z)); PC(PGE1/20:3(5Z,8Z,11Z)); PC(PGE1/20:3(8Z,11Z,14Z)); PC(PGE1/20:4(5Z,8Z,11Z,14Z)); PC(PGE1/20:4(8Z,11Z,14Z,17Z)); PC(PGE1/20:5(5Z,8Z,11Z,14Z,17Z)); PC(PGE1/22:0); PC(PGE1/22:1(13Z)); PC(PGE1/22:2(13Z,16Z)); PC(PGE1/22:3(10Z,13Z,16Z)); PC(PGE1/22:4(7Z,10Z,13Z,16Z)); PC(PGE1/22:5(4Z,7Z,10Z,13Z,16Z)); PC(PGE1/22:5(7Z,10Z,13Z,16Z,19Z)); PC(PGE1/22:6(4Z,7Z,10Z,13Z,16Z,19Z)); PC(PGE1/24:0); PC(PGE1/24:1(15Z)); PC(PGE1/2:0); PC(PGE1/DiMe(11,3)); PC(PGE1/DiMe(11,5)); PC(PGE1/DiMe(13,5)); PC(PGE1/DiMe(9,3)); PC(PGE1/DiMe(9,5)); PC(PGE1/P-16:0); PC(PGE1/P-18:0); PC(PGE1/P-18:1(11Z)); PC(PGE1/P-18:1(9Z)); PC(PGE2/14:0); PC(PGE2/14:1(9Z)); PC(PGE2/15:0); PC(PGE2/16:0); PC(PGE2/16:1(9Z)); PC(PGE2/17:0); PC(PGE2/18:0); PC(PGE2/18:1(11Z)); PC(PGE2/18:1(9Z)); PC(PGE2/18:2(9Z,12Z)); PC(PGE2/18:3(6Z,9Z,12Z)); PC(PGE2/18:3(9Z,12Z,15Z)); PC(PGE2/18:4(6Z,9Z,12Z,15Z)); PC(PGE2/20:0); PC(PGE2/20:1(11Z)); PC(PGE2/20:2(11Z,14Z)); PC(PGE2/20:3(5Z,8Z,11Z)); PC(PGE2/20:3(8Z,11Z,14Z)); PC(PGE2/20:4(5Z,8Z,11Z,14Z)); PC(PGE2/20:4(8Z,11Z,14Z,17Z)); PC(PGE2/20:5(5Z,8Z,11Z,14Z,17Z)); PC(PGE2/22:0); PC(PGE2/22:1(13Z)); PC(PGE2/22:2(13Z,16Z)); PC(PGE2/22:3(10Z,13Z,16Z)); PC(PGE2/22:4(7Z,10Z,13Z,16Z)); PC(PGE2/22:5(4Z,7Z,10Z,13Z,16Z)); PC(PGE2/22:5(7Z,10Z,13Z,16Z,19Z)); PC(PGE2/22:6(4Z,7Z,10Z,13Z,16Z,19Z)); PC(PGE2/24:0); PC(PGE2/24:1(15Z)); PC(PGE2/2:0); PC(PGE2/DiMe(11,3)); PC(PGE2/DiMe(11,5)); PC(PGE2/DiMe(13,5)); PC(PGE2/DiMe(9,3)); PC(PGE2/DiMe(9,5)); PC(PGE2/P-16:0); PC(PGE2/P-18:0); PC(PGE2/P-18:1(11Z)); PC(PGE2/P-18:1(9Z)); PC(PGF1alpha/14:0); PC(PGF1alpha/14:1(9Z)); PC(PGF1alpha/15:0); PC(PGF1alpha/16:0); PC(PGF1alpha/16:1(9Z)); PC(PGF1alpha/17:0); PC(PGF1alpha/18:0); PC(PGF1alpha/18:1(11Z)); PC(PGF1alpha/18:1(9Z)); PC(PGF1alpha/18:2(9Z,12Z)); PC(PGF1alpha/18:3(6Z,9Z,12Z)); PC(PGF1alpha/18:3(9Z,12Z,15Z)); PC(PGF1alpha/18:4(6Z,9Z,12Z,15Z)); PC(PGF1alpha/20:0); PC(PGF1alpha/20:1(11Z)); PC(PGF1alpha/20:2(11Z,14Z)); PC(PGF1alpha/20:3(5Z,8Z,11Z)); PC(PGF1alpha/20:3(8Z,11Z,14Z)); PC(PGF1alpha/20:4(5Z,8Z,11Z,14Z)); PC(PGF1alpha/20:4(8Z,11Z,14Z,17Z)); PC(PGF1alpha/20:5(5Z,8Z,11Z,14Z,17Z)); PC(PGF1alpha/22:0); PC(PGF1alpha/22:1(13Z)); PC(PGF1alpha/22:2(13Z,16Z)); PC(PGF1alpha/22:3(10Z,13Z,16Z)); PC(PGF1alpha/22:4(7Z,10Z,13Z,16Z)); PC(PGF1alpha/22:5(4Z,7Z,10Z,13Z,16Z)); PC(PGF1alpha/22:5(7Z,10Z,13Z,16Z,19Z)); PC(PGF1alpha/22:6(4Z,7Z,10Z,13Z,16Z,19Z)); PC(PGF1alpha/24:0); PC(PGF1alpha/24:1(15Z)); PC(PGF1alpha/2:0); PC(PGF1alpha/DiMe(11,3)); PC(PGF1alpha/DiMe(11,5)); PC(PGF1alpha/DiMe(13,5)); PC(PGF1alpha/DiMe(9,3)); PC(PGF1alpha/DiMe(9,5)); PC(PGF1alpha/P-16:0); PC(PGF1alpha/P-18:0); PC(PGF1alpha/P-18:1(11Z)); PC(PGF1alpha/P-18:1(9Z)); PC(PGF2alpha/14:0); PC(PGF2alpha/14:1(9Z)); PC(PGF2alpha/15:0); PC(PGF2alpha/16:0); PC(PGF2alpha/16:1(9Z)); PC(PGF2alpha/17:0); PC(PGF2alpha/18:0); PC(PGF2alpha/18:1(11Z)); PC(PGF2alpha/18:1(9Z)); PC(PGF2alpha/18:2(9Z,12Z)); PC(PGF2alpha/18:3(6Z,9Z,12Z)); PC(PGF2alpha/18:3(9Z,12Z,15Z)); PC(PGF2alpha/18:4(6Z,9Z,12Z,15Z)); PC(PGF2alpha/20:0); PC(PGF2alpha/20:1(11Z)); PC(PGF2alpha/20:2(11Z,14Z)); PC(PGF2alpha/20:3(5Z,8Z,11Z)); PC(PGF2alpha/20:3(8Z,11Z,14Z)); PC(PGF2alpha/20:4(5Z,8Z,11Z,14Z)); PC(PGF2alpha/20:4(8Z,11Z,14Z,17Z)); PC(PGF2alpha/20:5(5Z,8Z,11Z,14Z,17Z)); PC(PGF2alpha/22:0); PC(PGF2alpha/22:1(13Z)); PC(PGF2alpha/22:2(13Z,16Z)); PC(PGF2alpha/22:3(10Z,13Z,16Z)); PC(PGF2alpha/22:4(7Z,10Z,13Z,16Z)); PC(PGF2alpha/22:5(4Z,7Z,10Z,13Z,16Z)); PC(PGF2alpha/22:5(7Z,10Z,13Z,16Z,19Z)); PC(PGF2alpha/22:6(4Z,7Z,10Z,13Z,16Z,19Z)); PC(PGF2alpha/24:0); PC(PGF2alpha/24:1(15Z)); PC(PGF2alpha/2:0); PC(PGF2alpha/DiMe(11,3)); PC(PGF2alpha/DiMe(11,5)); PC(PGF2alpha/DiMe(13,5)); PC(PGF2alpha/DiMe(9,3)); PC(PGF2alpha/DiMe(9,5)); PC(PGF2alpha/P-16:0); PC(PGF2alpha/P-18:0); PC(PGF2alpha/P-18:1(11Z)); PC(PGF2alpha/P-18:1(9Z)); PC(PGJ2/14:0); PC(PGJ2/14:1(9Z)); PC(PGJ2/15:0); PC(PGJ2/16:0); PC(PGJ2/16:1(9Z)); PC(PGJ2/17:0); PC(PGJ2/18:0); PC(PGJ2/18:1(11Z)); PC(PGJ2/18:1(9Z)); PC(PGJ2/18:2(9Z,12Z)); PC(PGJ2/18:3(6Z,9Z,12Z)); PC(PGJ2/18:3(9Z,12Z,15Z)); PC(PGJ2/18:4(6Z,9Z,12Z,15Z)); PC(PGJ2/20:0); PC(PGJ2/20:1(11Z)); PC(PGJ2/20:2(11Z,14Z)); PC(PGJ2/20:3(5Z,8Z,11Z)); PC(PGJ2/20:3(8Z,11Z,14Z)); PC(PGJ2/20:4(5Z,8Z,11Z,14Z)); PC(PGJ2/20:4(8Z,11Z,14Z,17Z)); PC(PGJ2/20:5(5Z,8Z,11Z,14Z,17Z)); PC(PGJ2/22:0); PC(PGJ2/22:1(13Z)); PC(PGJ2/22:2(13Z,16Z)); PC(PGJ2/22:3(10Z,13Z,16Z)); PC(PGJ2/22:4(7Z,10Z,13Z,16Z)); PC(PGJ2/22:5(4Z,7Z,10Z,13Z,16Z)); PC(PGJ2/22:5(7Z,10Z,13Z,16Z,19Z)); PC(PGJ2/22:6(4Z,7Z,10Z,13Z,16Z,19Z)); PC(PGJ2/24:0); PC(PGJ2/24:1(15Z)); PC(PGJ2/2:0); PC(PGJ2/DiMe(11,3)); PC(PGJ2/DiMe(11,5)); PC(PGJ2/DiMe(13,5)); PC(PGJ2/DiMe(9,3)); PC(PGJ2/DiMe(9,5)); PC(PGJ2/P-16:0); PC(PGJ2/P-18:0); PC(PGJ2/P-18:1(11Z)); PC(PGJ2/P-18:1(9Z)); PC(TXB2/14:0); PC(TXB2/14:1(9Z)); PC(TXB2/15:0); PC(TXB2/16:0); PC(TXB2/16:1(9Z)); PC(TXB2/17:0); PC(TXB2/18:0); PC(TXB2/18:1(11Z)); PC(TXB2/18:1(9Z)); PC(TXB2/18:2(9Z,12Z)); PC(TXB2/18:3(6Z,9Z,12Z)); PC(TXB2/18:3(9Z,12Z,15Z)); PC(TXB2/18:4(6Z,9Z,12Z,15Z)); PC(TXB2/20:0); PC(TXB2/20:1(11Z)); PC(TXB2/20:2(11Z,14Z)); PC(TXB2/20:3(5Z,8Z,11Z)); PC(TXB2/20:3(8Z,11Z,14Z)); PC(TXB2/20:4(5Z,8Z,11Z,14Z)); PC(TXB2/20:4(8Z,11Z,14Z,17Z)); PC(TXB2/20:5(5Z,8Z,11Z,14Z,17Z)); PC(TXB2/22:0); PC(TXB2/22:1(13Z)); PC(TXB2/22:2(13Z,16Z)); PC(TXB2/22:3(10Z,13Z,16Z)); PC(TXB2/22:4(7Z,10Z,13Z,16Z)); PC(TXB2/22:5(4Z,7Z,10Z,13Z,16Z)); PC(TXB2/22:5(7Z,10Z,13Z,16Z,19Z)); PC(TXB2/22:6(4Z,7Z,10Z,13Z,16Z,19Z)); PC(TXB2/24:0); PC(TXB2/24:1(15Z)); PC(TXB2/2:0); PC(TXB2/DiMe(11,3)); PC(TXB2/DiMe(11,5)); PC(TXB2/DiMe(13,5)); PC(TXB2/DiMe(9,3)); PC(TXB2/DiMe(9,5)); PC(TXB2/P-16:0); PC(TXB2/P-18:0); PC(TXB2/P-18:1(11Z)); PC(TXB2/P-18:1(9Z))

Gene Ontology:
Component: cell part; intracellular
Function: ion binding; cation binding; metal ion binding; binding
Process: establishment of localization; transport

References:
PMID 15489334, PMID 15302935, PMID 17081983, PMID 18220336, PMID 16554811, PMID 9680295, PMID 10022914, PMID 15627748, PMID 12225667, PMID 11909959, PMID 15125835, PMID 15545272, PMID 15723057

Protein: Membrane-associated phosphatidylinositol transfer protein 1 (gene PITPNM1, UniProt O00562, HMDBP07336, locus 11q13); also called Drosophila retinal degeneration B homolog, NIR-2, PITPnm 1, Phosphatidylinositol transfer protein, membrane-associated 1, Pyk2 N-terminal domain-interacting receptor 2 (part 12 of 12)